Pathway: Metabolic pathways - Suncus etruscus (white-toothed pygmy shrew) (part 5 of 15)
KEGG pathway setr01100
Organism: Suncus etruscus (white-toothed pygmy shrew) (Eukaryotes > Animals > Mammals > Eulipotyphla)
Projected from a reference pathway through KEGG orthologs, so not all of it need apply to this organism.

## Sulfoglycolipids biosynthesis, ceramide/1-alkyl-2-acylglycerol => sulfatide/seminolipid (module M00067, complete in this genome)
2. Galactosylceramide <=> Sulfatide. 3'-Phosphoadenylyl sulfate + Galactosylceramide <=> Adenosine 3',5'-bisphosphate + Sulfatide (R04017, EC 2.8.2.11). Catalysed by galactosylceramide sulfotransferase: GAL3ST1 (126030602).
3. New starting compound: 1-Alkyl-2-acylglycerol <=> Galactosyl-1-alkyl-2-acylglycerol. 1-Alkyl-2-acylglycerol + UDP-alpha-D-galactose <=> Galactosyl-1-alkyl-2-acylglycerol + UDP (R10804, EC 2.4.1.47). Catalysed by ceramide galactosyltransferase: UGT8.
4. Galactosyl-1-alkyl-2-acylglycerol <=> Seminolipid. 3'-Phosphoadenylyl sulfate + Galactosyl-1-alkyl-2-acylglycerol <=> Adenosine 3',5'-bisphosphate + Seminolipid (R10805, EC 2.8.2.11). Catalysed by galactosylceramide sulfotransferase: GAL3ST1.

## Dermatan sulfate degradation (module M00076, complete in this genome)
1. Dermatan sulfate <=> (GalNAc)2 (GlcA)1 (LIdoA)1 (S)3. Reaction R07820. No gene is listed for this step.
2. (GalNAc)2 (GlcA)1 (LIdoA)1 (S)3 <=> (GalNAc)2 (GlcA)1 (LIdoA)1 (S)2. G13041 + H2O <=> G13042 + Sulfate (R07821, EC 3.1.6.13). Catalysed by iduronate 2-sulfatase: IDS.
3. (GalNAc)2 (GlcA)1 (LIdoA)1 (S)2 <=> (GalNAc)2 (GlcA)1 (S)2. G13042 + H2O <=> G12336 + L-Iduronic acid (R07822, EC 3.2.1.76). Catalysed by L-iduronidase: IDUA.
4. (GalNAc)2 (GlcA)1 (S)2 <=> (GalNAc)2 (GlcA)1 (S)1. G12336 + H2O <=> G13043 + Sulfate (R07823, EC 3.1.6.12). Catalysed by arylsulfatase B: ARSB (126001876).
5. (GalNAc)2 (GlcA)1 (S)1 <=> DWA-2. G13043 + H2O <=> DWA-2 + N-Acetylgalactosamine (R07824, EC 3.2.1.35). Catalysed by hyaluronoglucosaminidase: HYAL2 (126014053), HYAL3 (126014061), HYAL1 (126014419), 126017584, 126017654, 126017754, 126017852, 126017957, 126018041, HYAL4 (126018131), 126018540.

## Fatty acid biosynthesis, initiation (module M00082, complete in this genome)
1. Acetyl-CoA <=> Malonyl-CoA. ATP + Acetyl-CoA + HCO3- <=> ADP + Orthophosphate + Malonyl-CoA (R00742, EC 6.4.1.2). Catalysed by acetyl-CoA carboxylase / biotin carboxylase 2: ACACB (126031109); acetyl-CoA carboxylase / biotin carboxylase 1: ACACA (126007770).
2. Malonyl-CoA <=> Malonyl-[acyl-carrier protein]. Malonyl-CoA + Acyl-carrier protein <=> CoA + Malonyl-[acyl-carrier protein] (R01626, EC 2.3.1.39, 2.3.1.85). Catalysed by [acyl-carrier-protein] S-malonyltransferase: MCAT (126006188); fatty acid synthase, animal type: FASN.
3. From the substrate of step 1: Acetyl-CoA <=> Acetyl-[acyl-carrier protein]. Acetyl-CoA + Acyl-carrier protein <=> CoA + Acetyl-[acyl-carrier protein] (R01624, EC 2.3.1.85). Catalysed by fatty acid synthase, animal type: FASN.
4. Acetyl-[acyl-carrier protein] + Malonyl-[acyl-carrier protein] <=> Acetoacetyl-[acp]. Reaction R04355 (FASN, OXSM), as in step 1 of module M00083.

## Triacylglycerol biosynthesis (module M00089, complete in this genome)
1. sn-Glycerol 3-phosphate <=> 1-Acyl-sn-glycerol 3-phosphate. sn-Glycerol 3-phosphate + Acyl-CoA <=> 1-Acyl-sn-glycerol 3-phosphate + CoA (R00851, EC 2.3.1.15). Catalysed by glycerol-3-phosphate O-acyltransferase 1/2: GPAM (125994889), GPAT2 (126024622); glycerol-3-phosphate O-acyltransferase 3/4: GPAT4 (126006432), GPAT3 (126032609).
2. 1-Acyl-sn-glycerol 3-phosphate <=> Phosphatidate. Phosphatidate + CoA <=> 1-Acyl-sn-glycerol 3-phosphate + Acyl-CoA (R02241, EC 2.3.1.51). Catalysed by lysophosphatidate acyltransferase: AGPAT1 (125995695), AGPAT2 (126009290); lysocardiolipin and lysophospholipid acyltransferase: LCLAT1 (126023859); lysophospholipid acyltransferase 1/2: MBOAT1 (125996017), MBOAT2 (126024069); lysophosphatidic acid acyltransferase / lysophosphatidylinositol acyltransferase: AGPAT4 (125996573), AGPAT3 (126025645); lysophosphatidiate acyltransferase: AGPAT5 (126033627).
3. Phosphatidate <=> 1,2-Diacyl-sn-glycerol. Phosphatidate + H2O <=> 1,2-Diacyl-sn-glycerol + Orthophosphate (R02239, EC 3.1.3.4). Catalysed by phospholipid phosphatase: PLPP1 (126000943), PLPP3 (126010980), PLPP2 (126030829); phosphatidate phosphatase LPIN: 125998619, LPIN2 (126003693), LPIN3 (126017288), LPIN1 (126024094).
4. 1,2-Diacyl-sn-glycerol <=> Triacylglycerol. Triacylglycerol + CoA <=> 1,2-Diacyl-sn-glycerol + Acyl-CoA (R02251, EC 2.3.1.20). Catalysed by diacylglycerol O-acyltransferase 1: DGAT1 (125997218); diacylglycerol O-acyltransferase 2: DGAT2 (126018173); 2-acylglycerol O-acyltransferase 3: 126029927, 126029929, 126029930, 126029932, 126029937, 126029938, 126029941, 126029944.

## UDP-GlcNAc biosynthesis, eukaryotes, Fru-6P => UDP-GlcNAc (module M00892, complete in this genome)
1. D-Fructose 6-phosphate <=> D-Glucosamine 6-phosphate. L-Glutamine + D-Fructose 6-phosphate <=> L-Glutamate + D-Glucosamine 6-phosphate (R00768, EC 2.6.1.16). Catalysed by glutamine---fructose-6-phosphate transaminase (isomerizing): GFPT2 (126015753), GFPT1 (126024615).
2. D-Glucosamine 6-phosphate <=> N-Acetyl-D-glucosamine 6-phosphate. Acetyl-CoA + D-Glucosamine 6-phosphate <=> CoA + N-Acetyl-D-glucosamine 6-phosphate (R02058, EC 2.3.1.4). Catalysed by glucosamine-phosphate N-acetyltransferase: GNPNAT1 (125999517).
3. N-Acetyl-D-glucosamine 6-phosphate <=> N-Acetyl-alpha-D-glucosamine 1-phosphate (R08193, EC 5.4.2.3). Catalysed by phosphoacetylglucosamine mutase: PGM3 (126006720).
4. N-Acetyl-alpha-D-glucosamine 1-phosphate <=> UDP-N-acetyl-alpha-D-glucosamine. UTP + N-Acetyl-alpha-D-glucosamine 1-phosphate <=> Diphosphate + UDP-N-acetyl-alpha-D-glucosamine (R00416, EC 2.7.7.23). Catalysed by UDP-N-acetylglucosamine/UDP-N-acetylgalactosamine diphosphorylase: UAP1 (126013411), UAP1L1 (126020168).

## Proline metabolism (module M00972, complete in this genome)
1. L-Ornithine <=> L-Glutamate 5-semialdehyde. L-Ornithine + 2-Oxoglutarate <=> L-Glutamate 5-semialdehyde + L-Glutamate (R00667, EC 2.6.1.13). Catalysed by ornithine--oxo-acid transaminase: OAT (125994922).
2. L-Glutamate 5-semialdehyde <=> (S)-1-Pyrroline-5-carboxylate. L-Glutamate 5-semialdehyde <=> (S)-1-Pyrroline-5-carboxylate + H2O (R03314). Non-enzymatic.
3. (S)-1-Pyrroline-5-carboxylate <=> L-Proline. L-Proline + NAD+ <=> (S)-1-Pyrroline-5-carboxylate + NADH + H+ (R01248, EC 1.5.1.2). Catalysed by pyrroline-5-carboxylate reductase: PYCR3 (125997128), PYCR1 (126001485), PYCR2 (126013458). Alternatively: L-Proline + NADP+ <=> (S)-1-Pyrroline-5-carboxylate + NADPH + H+ (R01251, EC 1.5.1.2). Catalysed by pyrroline-5-carboxylate reductase: PYCR3, PYCR1, PYCR2.
4. L-Proline <=> (S)-1-Pyrroline-5-carboxylate. L-Proline + Quinone <=> (S)-1-Pyrroline-5-carboxylate + Hydroquinone (R01253, EC 1.5.5.2). Catalysed by proline dehydrogenase: PRODH (125995069).

## GPI-anchor remodeling (module M00983, complete in this genome)
1. C22970 <=> C22971. C22970 + H2O <=> C22971 + Hexadecanoic acid (R13398, EC 3.-.-.-). Catalysed by GPI inositol-deacylase: PGAP1 (126008900).
2. C22971 <=> C22963. C22971 + H2O <=> C22963 + Ethanolamine phosphate (R13399, EC 3.1.-.-). Catalysed by ethanolamine phosphate phosphodiesterase: MPPE1 (126003750).
3. C22963 <=> C22964. C22963 + H2O <=> C22964 + Unsaturated fatty acid (R13394, EC 3.1.1.-). Catalysed by post-GPI attachment to proteins factor 3: PGAP3 (126018699).
4. C22964 <=> C22965. C22964 + Stearoyl-CoA <=> C22965 + CoA (R13396, EC 2.3.1.-). Catalysed by post-GPI attachment to proteins factor 2: PGAP2 (126018286).

## Serine biosynthesis, glycerate-3P => serine (module M00020, complete in this genome)
1. 3-Phospho-D-glycerate <=> 3-Phosphonooxypyruvate. 3-Phospho-D-glycerate + NAD+ <=> 3-Phosphonooxypyruvate + NADH + H+ (R01513, EC 1.1.1.95). Catalysed by D-3-phosphoglycerate dehydrogenase / 2-oxoglutarate reductase: PHGDH (125997481).
2. 3-Phosphonooxypyruvate <=> O-Phospho-L-serine. O-Phospho-L-serine + 2-Oxoglutarate <=> 3-Phosphonooxypyruvate + L-Glutamate (R04173, EC 2.6.1.52). Catalysed by phosphoserine aminotransferase: PSAT1 (126003510).
3. O-Phospho-L-serine <=> L-Serine. O-Phospho-L-serine + H2O <=> L-Serine + Orthophosphate (R00582, EC 3.1.3.3). Catalysed by phosphoserine phosphatase: PSPH (126031268).

## GABA (gamma-Aminobutyrate) shunt (module M00027, complete in this genome)
1. L-Glutamate <=> 4-Aminobutanoate. L-Glutamate <=> 4-Aminobutanoate + CO2 (R00261, EC 4.1.1.15). Catalysed by glutamate decarboxylase: GAD1 (126009074), GAD2 (126014468).
2. 4-Aminobutanoate <=> Succinate semialdehyde. 4-Aminobutanoate + 2-Oxoglutarate <=> Succinate semialdehyde + L-Glutamate (R01648, EC 2.6.1.19). Catalysed by 4-aminobutyrate aminotransferase / (S)-3-amino-2-methylpropionate transaminase: ABAT (126001248).
3. Succinate semialdehyde <=> Succinate. Succinate semialdehyde + NAD+ + H2O <=> Succinate + NADH + H+ (R00713, EC 1.2.1.24). Catalysed by succinate-semialdehyde dehydrogenase: ALDH5A1 (125996172).

## C10-C20 isoprenoid biosynthesis, non-plant eukaryotes (module M00367, complete in this genome)
1. Dimethylallyl diphosphate + Isopentenyl diphosphate <=> Geranyl diphosphate. Dimethylallyl diphosphate + Isopentenyl diphosphate <=> Diphosphate + Geranyl diphosphate (R01658, EC 2.5.1.1). Catalysed by farnesyl diphosphate synthase: 125999449, 126006448, FDPS (126020728), 126020738, 126020739; geranylgeranyl diphosphate synthase, type III: GGPS1 (126030761).
2. Geranyl diphosphate + Isopentenyl diphosphate <=> trans,trans-Farnesyl diphosphate. Geranyl diphosphate + Isopentenyl diphosphate <=> Diphosphate + trans,trans-Farnesyl diphosphate (R02003, EC 2.5.1.10). Catalysed by farnesyl diphosphate synthase: 125999449, 126006448, FDPS, 126020738, 126020739; geranylgeranyl diphosphate synthase, type III: GGPS1.
3. trans,trans-Farnesyl diphosphate + Isopentenyl diphosphate <=> Geranylgeranyl diphosphate. trans,trans-Farnesyl diphosphate + Isopentenyl diphosphate <=> Diphosphate + Geranylgeranyl diphosphate (R02061, EC 2.5.1.29). Catalysed by geranylgeranyl diphosphate synthase, type III: GGPS1.

## Inositol phosphate metabolism, Ins(1,3,4)P3 => phytate (module M00132, complete in this genome)
1. 1D-myo-Inositol 1,3,4-trisphosphate <=> 1D-myo-Inositol 1,3,4,6-tetrakisphosphate. ATP + 1D-myo-Inositol 1,3,4-trisphosphate <=> ADP + 1D-myo-Inositol 1,3,4,6-tetrakisphosphate (R03429, EC 2.7.1.159). Catalysed by inositol-1,3,4-trisphosphate 5/6-kinase / inositol-tetrakisphosphate 1-kinase: ITPK1 (126003578).
2. 1D-myo-Inositol 1,3,4,6-tetrakisphosphate <=> 1D-myo-Inositol 1,3,4,5,6-pentakisphosphate. ATP + 1D-myo-Inositol 1,3,4,6-tetrakisphosphate <=> ADP + 1D-myo-Inositol 1,3,4,5,6-pentakisphosphate (R03478, EC 2.7.1.140). Catalysed by inositol-polyphosphate multikinase: IPMK (125995014).
3. 1D-myo-Inositol 1,3,4,5,6-pentakisphosphate <=> Phytic acid. Phytic acid + ADP <=> 1D-myo-Inositol 1,3,4,5,6-pentakisphosphate + ATP (R05202, EC 2.7.1.158). Catalysed by inositol-pentakisphosphate 2-kinase: IPPK (126003733).

## Glycosaminoglycan biosynthesis, chondroitin sulfate backbone (module M00058, complete in this genome)
1. (Gal)2 (GlcA)1 (Xyl)1 (Ser)1 <=> (Gal)2 (GalNAc)1 (GlcA)1 (Xyl)1 (Ser)1. UDP-N-acetyl-D-galactosamine + G00157 <=> UDP + G00158 (R05929, EC 2.4.1.174). Catalysed by chondroitin sulfate N-acetylgalactosaminyltransferase 1/2: CSGALNACT2 (125995073), CSGALNACT1 (126006427).
2. (Gal)2 (GalNAc)1 (GlcA)1 (Xyl)1 (Ser)1 <=> (Gal)2 (GalNAc)1 (GlcA)2 (Xyl)1 (Ser)1. UDP-D-glucuronate + G00158 <=> UDP + G00159 (R05931, EC 2.4.1.226). Catalysed by chondroitin polymerizing factor: CHPF (126001113); chondroitin polymerizing factor 2: CHPF2 (126014504); chondroitin sulfate synthase: CHSY1 (126021820), CHSY3 (126027720).
3. (Gal)2 (GalNAc)1 (GlcA)2 (Xyl)1 (Ser)1 <=> (Gal)2 (GalNAc)2 (GlcA)2 (Xyl)1 (Ser)1. UDP-N-acetyl-D-galactosamine + G00159 <=> UDP + G00160 (R05932, EC 2.4.1.175). Catalysed by chondroitin polymerizing factor: CHPF; chondroitin sulfate synthase: CHSY1, CHSY3.

## Glycosaminoglycan biosynthesis, heparan sulfate backbone (module M00059, complete in this genome)
1. (Gal)2 (GlcA)1 (Xyl)1 (Ser)1 <=> (Gal)2 (GlcA)1 (GlcNAc)1 (Xyl)1 (Ser)1. UDP-N-acetyl-D-glucosamine + G00157 <=> UDP + G00162 (R05930, EC 2.4.1.223). Catalysed by alpha-1,4-N-acetylglucosaminyltransferase EXTL2: EXTL2 (125997326); alpha-1,4-N-acetylglucosaminyltransferase EXTL3: EXTL3 (126005798).
2. (Gal)2 (GlcA)1 (GlcNAc)1 (Xyl)1 (Ser)1 <=> (Gal)2 (GlcA)2 (GlcNAc)1 (Xyl)1 (Ser)1. UDP-D-glucuronate + G00162 <=> UDP + G00163 (R05935, EC 2.4.1.225). Catalysed by glucuronyl/N-acetylglucosaminyl transferase EXT1: EXT1 (126009054); glucuronyl/N-acetylglucosaminyl transferase EXT2: EXT2 (126017607).
3. (Gal)2 (GlcA)2 (GlcNAc)1 (Xyl)1 (Ser)1 <=> (Gal)2 (GlcA)2 (GlcNAc)2 (Xyl)1 (Ser)1. UDP-N-acetyl-D-glucosamine + G00163 <=> UDP + G00164 (R05936, EC 2.4.1.224). Catalysed by alpha-1,4-N-acetylglucosaminyltransferase EXTL1: EXTL1 (126011055); alpha-1,4-N-acetylglucosaminyltransferase EXTL3: EXTL3.

## Creatine pathway (module M00047, complete in this genome)
1. L-Arginine <=> Guanidinoacetate. L-Arginine + Glycine <=> L-Ornithine + Guanidinoacetate (R00565, EC 2.1.4.1). Catalysed by glycine amidinotransferase: GATM (126020898).
2. Guanidinoacetate <=> Creatine. S-Adenosyl-L-methionine + Guanidinoacetate <=> S-Adenosyl-L-homocysteine + Creatine (R01883, EC 2.1.1.2). Catalysed by guanidinoacetate N-methyltransferase: GAMT (126029636).
3. Creatine <=> Phosphocreatine. ATP + Creatine <=> ADP + Phosphocreatine (R01881, EC 2.7.3.2). Catalysed by creatine kinase: CKMT2 (125998254), CKMT1A (126020900), CKB (126033351); creatine kinase M-type: CKM (126028248).
4. Phosphocreatine <=> Creatinine. Phosphocreatine <=> Creatinine + Orthophosphate (R07420). Non-enzymatic.

## Conjugated bile acid biosynthesis, cholate => taurocholate/glycocholate (module M00106, complete in this genome)
1. Cholic acid <=> Choloyl-CoA. ATP + Cholic acid + CoA <=> AMP + Diphosphate + Choloyl-CoA (R02794, EC 6.2.1.7). Catalysed by solute carrier family 27 (fatty acid transporter), member 5: SLC27A5 (126027979).
2. Choloyl-CoA <=> Taurocholate. Choloyl-CoA + Taurine <=> CoA + Taurocholate (R03720, EC 2.3.1.65). Catalysed by bile acid-CoA:amino acid N-acyltransferase: 126003761, BAAT (126003845).
3. From the product of step 1: Choloyl-CoA <=> Glycocholate. Choloyl-CoA + Glycine <=> CoA + Glycocholate (R03718, EC 2.3.1.65). Catalysed by bile acid-CoA:amino acid N-acyltransferase: 126003761, BAAT.

## Proline biosynthesis, glutamate => proline (module M00015, complete in this genome)
1. L-Glutamate <=> L-Glutamyl 5-phosphate. ATP + L-Glutamate <=> ADP + L-Glutamyl 5-phosphate (R00239, EC 2.7.2.11). Catalysed by delta-1-pyrroline-5-carboxylate synthetase: ALDH18A1 (126033815).
2. L-Glutamyl 5-phosphate <=> L-Glutamate 5-semialdehyde. L-Glutamate 5-semialdehyde + Orthophosphate + NADP+ <=> L-Glutamyl 5-phosphate + NADPH + H+ (R03313, EC 1.2.1.41). Catalysed by delta-1-pyrroline-5-carboxylate synthetase: ALDH18A1.
3. L-Glutamate 5-semialdehyde <=> (S)-1-Pyrroline-5-carboxylate. L-Glutamate 5-semialdehyde <=> (S)-1-Pyrroline-5-carboxylate + H2O (R03314). Non-enzymatic.
4. (S)-1-Pyrroline-5-carboxylate <=> L-Proline. Reaction R01251 (PYCR3, PYCR1, PYCR2), as in step 3 of module M00972.

## Acylglycerol degradation (module M00098, complete in this genome)
1. Triacylglycerol <=> 1,2-Diacyl-sn-glycerol. Triacylglycerol + H2O <=> 1,2-Diacyl-sn-glycerol + Fatty acid (R02250, EC 3.1.1.3). Catalysed by bile salt-stimulated lipase: CEL (126009555); patatin-like phospholipase domain-containing protein 3: 126006241; pancreatic triacylglycerol lipase: PNLIP (125994929); pancreatic lipase-related protein 1: PNLIPRP1 (126033465); pancreatic lipase-related protein 2: 125994927; pancreatic lipase-related protein 3: PNLIPRP3 (126033464); gastric triacylglycerol lipase: 125995024; patatin-like phospholipase domain-containing protein 2: PNPLA2 (126019058); hepatic triacylglycerol lipase: LIPC (126009256); endothelial lipase: LIPG (126020230).
2. 1,2-Diacyl-sn-glycerol <=> 1-Acylglycerol. 1,2-Diacyl-sn-glycerol + H2O <=> 1-Acylglycerol + Fatty acid (R02687, EC 3.1.1.3). Catalysed by bile salt-stimulated lipase: CEL; patatin-like phospholipase domain-containing protein 3: 126006241; pancreatic triacylglycerol lipase: PNLIP; pancreatic lipase-related protein 1: PNLIPRP1; pancreatic lipase-related protein 2: 125994927; pancreatic lipase-related protein 3: PNLIPRP3; gastric triacylglycerol lipase: 125995024; patatin-like phospholipase domain-containing protein 2: PNPLA2; hepatic triacylglycerol lipase: LIPC; endothelial lipase: LIPG.
3. 1-Acylglycerol <=> Glycerol. 1-Acylglycerol + H2O <=> Glycerol + Fatty acid (R01351, EC 3.1.1.23). Catalysed by acylglycerol lipase: MGLL (125998262); abhydrolase domain-containing protein 16A: ABHD16A (125996225).

## Propanoyl-CoA metabolism, propanoyl-CoA => succinyl-CoA (module M00741, complete in this genome)
1. Propanoyl-CoA <=> (S)-Methylmalonyl-CoA. ATP + Propanoyl-CoA + HCO3- <=> ADP + Orthophosphate + (S)-Methylmalonyl-CoA (R01859, EC 6.4.1.3). Catalysed by propionyl-CoA carboxylase alpha subunit: PCCA (126016090); propionyl-CoA carboxylase beta subunit: PCCB (126012150).
2. (S)-Methylmalonyl-CoA <=> (R)-Methylmalonyl-CoA. (R)-Methylmalonyl-CoA <=> (S)-Methylmalonyl-CoA (R02765, EC 5.1.99.1). Catalysed by methylmalonyl-CoA/ethylmalonyl-CoA epimerase: 125999473, MCEE (126021848).
3. (R)-Methylmalonyl-CoA <=> Succinyl-CoA (R00833, EC 5.4.99.2). Catalysed by methylmalonyl-CoA mutase: MMUT (125996396).

## Betaine biosynthesis, choline => betaine (module M00555, complete in this genome)
1. Choline <=> Betaine aldehyde. Choline + Acceptor <=> Betaine aldehyde + Reduced acceptor (R01025, EC 1.1.99.1). Catalysed by choline dehydrogenase: CHDH (126013209).
2. Betaine aldehyde <=> Betaine. Betaine aldehyde + NAD+ + H2O <=> Betaine + NADH + 2 H+ (R02565, EC 1.2.1.8). Catalysed by aldehyde dehydrogenase family 7 member A1: ALDH7A1. Alternatively: Betaine aldehyde + NADP+ + H2O <=> Betaine + NADPH + 2 H+ (R02566, EC 1.2.1.8). Catalysed by aldehyde dehydrogenase family 7 member A1: ALDH7A1.

## Glycosphingolipid biosynthesis, ganglio series, LacCer => GT3 (module M00069, complete in this genome)
1. Lactosylceramide <=> GM3. CMP-N-acetylneuraminate + Lactosylceramide <=> CMP + GM3 (R05937, EC 2.4.3.9). Catalysed by lactosylceramide alpha-2,3-sialyltransferase (sialyltransferase 9): ST3GAL5 (126024498).
2. GM3 <=> GD3. CMP-N-acetylneuraminate + GM3 <=> CMP + GD3 (R05940, EC 2.4.3.8). Catalysed by alpha-N-acetylneuraminate alpha-2,8-sialyltransferase (sialyltransferase 8A): ST8SIA1 (126022805).
3. GD3 <=> GT3. CMP-N-acetylneuraminate + GD3 <=> CMP + GT3 (R05947, EC 2.4.3.8). Catalysed by alpha-N-acetyl-neuraminate alpha-2,8-sialyltransferase (sialyltransferase 8E): ST8SIA5 (126020079); alpha-N-acetylneuraminate alpha-2,8-sialyltransferase (sialyltransferase 8A): ST8SIA1.

## Phosphatidylcholine (PC) biosynthesis, choline => PC (module M00090, complete in this genome)
1. Choline <=> Choline phosphate. ATP + Choline <=> ADP + Choline phosphate (R01021, EC 2.7.1.32). Catalysed by choline/ethanolamine kinase: CHKB (126006269), CHKA (126019062).
2. Choline phosphate <=> CDP-choline. CTP + Choline phosphate <=> Diphosphate + CDP-choline (R01890, EC 2.7.7.15). Catalysed by choline-phosphate cytidylyltransferase: PCYT1B (125998692), PCYT1A (126010855).
3. CDP-choline <=> Phosphatidylcholine. CDP-choline + 1,2-Diacyl-sn-glycerol <=> CMP + Phosphatidylcholine (R01321, EC 2.7.8.2). Catalysed by diacylglycerol cholinephosphotransferase: CHPT1 (126021943); choline/ethanolamine phosphotransferase: CEPT1 (125997303).

## Phosphatidylcholine (PC) biosynthesis, PE => PC (module M00091, complete in this genome)
1. Phosphatidylethanolamine <=> Phosphatidyl-N-methylethanolamine. S-Adenosyl-L-methionine + Phosphatidylethanolamine <=> S-Adenosyl-L-homocysteine + Phosphatidyl-N-methylethanolamine (R02056, EC 2.1.1.17). Catalysed by phosphatidylethanolamine/phosphatidyl-N-methylethanolamine N-methyltransferase: PEMT (126013755).
2. Phosphatidyl-N-methylethanolamine <=> Phosphatidyl-N-dimethylethanolamine. S-Adenosyl-L-methionine + Phosphatidyl-N-methylethanolamine <=> S-Adenosyl-L-homocysteine + Phosphatidyl-N-dimethylethanolamine (R03424, EC 2.1.1.71). Catalysed by phosphatidylethanolamine/phosphatidyl-N-methylethanolamine N-methyltransferase: PEMT.
3. Phosphatidyl-N-dimethylethanolamine <=> Phosphatidylcholine. S-Adenosyl-L-methionine + Phosphatidyl-N-dimethylethanolamine <=> S-Adenosyl-L-homocysteine + Phosphatidylcholine (R01320, EC 2.1.1.71). Catalysed by phosphatidylethanolamine/phosphatidyl-N-methylethanolamine N-methyltransferase: PEMT.

## Phosphatidylethanolamine (PE) biosynthesis, ethanolamine => PE (module M00092, complete in this genome)
1. Ethanolamine <=> Ethanolamine phosphate. ATP + Ethanolamine <=> ADP + Ethanolamine phosphate (R01468, EC 2.7.1.82). Catalysed by ethanolamine kinase: ETNK2 (126004197), ETNK1 (126022822); choline/ethanolamine kinase: CHKB, CHKA.
2. Ethanolamine phosphate <=> CDP-ethanolamine. CTP + Ethanolamine phosphate <=> Diphosphate + CDP-ethanolamine (R02038, EC 2.7.7.14). Catalysed by ethanolamine-phosphate cytidylyltransferase: PCYT2 (126013521).
3. CDP-ethanolamine <=> Phosphatidylethanolamine. CDP-ethanolamine + 1,2-Diacyl-sn-glycerol <=> CMP + Phosphatidylethanolamine (R02057, EC 2.7.8.1). Catalysed by ethanolaminephosphotransferase: SELENOI (126024038); choline/ethanolamine phosphotransferase: CEPT1.

## Glycogen biosynthesis, glucose-1P => glycogen/starch (module M00854, complete in this genome)
1. D-Glucose 1-phosphate <=> UDP-glucose. Reaction R00289 (UGP2), as in step 1 of module M00129.
2. UDP-glucose <=> Amylose. UDP-glucose + Amylose <=> UDP + Amylose (R00292, EC 2.4.1.11). Catalysed by glycogen synthase: GYS2 (126022855), GYS1 (126027190); glycogenin: GYG1 (126025546).
3. From the substrate of step 1: D-Glucose 1-phosphate <=> ADP-glucose. Reaction R00948. No gene is listed for this step.
4. ADP-glucose <=> Amylose. Reaction R02421. No gene is listed for this step.
5. Amylose <=> Starch (R02110, EC 2.4.1.18). Catalysed by 1,4-alpha-glucan branching enzyme: GBE1 (126025698).

## Lipoic acid biosynthesis, animals and bacteria, octanoyl-ACP => dihydrolipoyl-H => dihydrolipoyl-E2 (module M00883, complete in this genome)
1. Octanoyl-[acp] <=> [Glycine cleavage system H]-N6-octanoyl-L-lysine. Octanoyl-[acp] + Glycine cleavage system H <=> [Glycine cleavage system H]-N6-octanoyl-L-lysine + Acyl-carrier protein (R12428, EC 2.3.1.181). Catalysed by lipoyl(octanoyl) transferase 2: LIPT2 (126018290).
2. [Glycine cleavage system H]-N6-octanoyl-L-lysine <=> Dihydrolipoylprotein. [Glycine cleavage system H]-N6-octanoyl-L-lysine + [Fe-S] cluster scaffold protein carrying a [4Fe-4S]2+ cluster + 2 S-Adenosyl-L-methionine + 2 Reduced [2Fe-2S] ferredoxin + 8 H+ <=> Dihydrolipoylprotein + [Fe-S] cluster scaffold protein + 2 Hydrogen sulfide + 4 Fe2+ + 2 L-Methionine + 2 5'-Deoxyadenosine + 2 Oxidized [2Fe-2S] ferredoxin (R12424, EC 2.8.1.8). Catalysed by lipoyl synthase: LIAS (126032467).
3. Dihydrolipoylprotein <=> Enzyme N6-(dihydrolipoyl)lysine. Dihydrolipoylprotein + Lipoyl-carrier protein E2 <=> Glycine cleavage system H + Enzyme N6-(dihydrolipoyl)lysine (R12432, EC 2.3.1.204). Catalysed by lipoyltransferase 1: LIPT1 (126024636).

## Betaine metabolism, animals, betaine => glycine (module M00974, complete in this genome)
1. Betaine <=> N,N-Dimethylglycine. Betaine + L-Homocysteine <=> N,N-Dimethylglycine + L-Methionine (R02821, EC 2.1.1.5). Catalysed by betaine-homocysteine S-methyltransferase: BHMT (126001877).
2. N,N-Dimethylglycine <=> Sarcosine. N,N-Dimethylglycine + Tetrahydrofolate + Electron-transferring flavoprotein <=> Sarcosine + 5,10-Methylenetetrahydrofolate + Reduced electron-transferring flavoprotein (R01565, EC 1.5.8.4). Catalysed by dimethylglycine dehydrogenase: DMGDH (125997812).
3. Sarcosine <=> Glycine. Sarcosine + Tetrahydrofolate + Electron-transferring flavoprotein <=> Glycine + 5,10-Methylenetetrahydrofolate + Reduced electron-transferring flavoprotein (R00611, EC 1.5.8.3). Catalysed by sarcosine dehydrogenase: SARDH (126009328).

## GDP-Man biosynthesis, Man => GDP-Man (module M01015, complete in this genome)
1. D-Mannose <=> D-Mannose 6-phosphate. ATP + D-Mannose <=> ADP + D-Mannose 6-phosphate (R01326, EC 2.7.1.1). Catalysed by hexokinase: HKDC1, HK3, HK2, HK1.
2. D-Mannose 6-phosphate <=> D-Mannose 1-phosphate (R01818, EC 5.4.2.8). Catalysed by phosphomannomutase: PMM2 (126001278), PMM1 (126006303).
3. D-Mannose 1-phosphate <=> GDP-mannose. GTP + D-Mannose 1-phosphate <=> Diphosphate + GDP-mannose (R00885, EC 2.7.7.13). Catalysed by mannose-1-phosphate guanylyltransferase: GMPPA (126001115), GMPPB (126014069).

## GABA biosynthesis, eukaryotes, putrescine => GABA (module M00135, complete in this genome)
1. Putrescine <=> N-Acetylputrescine. Reaction R01156. No gene is listed for this step.
2. N-Acetylputrescine <=> N4-Acetylaminobutanal. N-Acetylputrescine + H2O + Oxygen <=> N4-Acetylaminobutanal + Ammonia + Hydrogen peroxide (R04025, EC 1.4.3.4). Catalysed by monoamine oxidase: MAOA (125999202), MAOB (125999206).
3. N4-Acetylaminobutanal <=> 4-Acetamidobutanoate. N4-Acetylaminobutanal + NAD+ + H2O <=> 4-Acetamidobutanoate + NADH + H+ (R05050, EC 1.2.1.3). Catalysed by aldehyde dehydrogenase (NAD+): ALDH3A2 (126013692), ALDH1B1 (126023505), ALDH16A1 (126027186), ALDH2 (126031066); aldehyde dehydrogenase family 9 member A1: ALDH9A1 (126013406); aldehyde dehydrogenase family 7 member A1: ALDH7A1.
4. 4-Acetamidobutanoate <=> 4-Aminobutanoate. Reaction R01987. No gene is listed for this step.

## Lactosylceramide biosynthesis (module M00066, complete in this genome)
1. N-Acylsphingosine <=> Glucosylceramide. UDP-glucose + N-Acylsphingosine <=> UDP + Glucosylceramide (R01497, EC 2.4.1.80). Catalysed by ceramide glucosyltransferase: UGCG (126024351).
2. Glucosylceramide <=> Lactosylceramide. Glucosylceramide + UDP-alpha-D-galactose <=> Lactosylceramide + UDP (R03354, EC 2.4.1.274). Catalysed by beta-1,4-galactosyltransferase 6: B4GALT6 (126003867); beta-1,4-galactosyltransferase 5: B4GALT5 (126019147).

## Glutathione biosynthesis, glutamate => glutathione (module M00118, complete in this genome)
1. L-Glutamate <=> gamma-L-Glutamyl-L-cysteine. ATP + L-Glutamate + L-Cysteine <=> ADP + Orthophosphate + gamma-L-Glutamyl-L-cysteine (R00894, EC 6.3.2.2). Catalysed by glutamate---cysteine ligase catalytic subunit: GCLC (126013675); glutamate---cysteine ligase regulatory subunit: GCLM (126006756).
2. gamma-L-Glutamyl-L-cysteine <=> Glutathione. ATP + gamma-L-Glutamyl-L-cysteine + Glycine <=> ADP + Orthophosphate + Glutathione (R00497, EC 6.3.2.3). Catalysed by glutathione synthase: GSS (126017353).

## Cholecalciferol biosynthesis (module M00103, complete in this genome)
1. 7-Dehydrocholesterol <=> Vitamin D3. 7-Dehydrocholesterol + hn <=> Vitamin D3 (R03311). Non-enzymatic.
2. Vitamin D3 <=> Calcidiol. Calcidiol + [Oxidized NADPH---hemoprotein reductase] + H2O <=> Vitamin D3 + [Reduced NADPH---hemoprotein reductase] + Oxygen (R03611, EC 1.14.14.24). Catalysed by vitamin D 25-hydroxylase: 126018922.
3. Calcidiol <=> Calcitriol. Calcidiol + 2 Reduced adrenal ferredoxin + 2 H+ + Oxygen <=> Calcitriol + Oxidized adrenal ferredoxin + H2O (R03610, EC 1.14.15.18). Catalysed by calcidiol 1-monooxygenase (25-hydroxyvitamin D3 1alpha-hydroxylase): 126022227.

## Sphingosine degradation (module M00100, complete in this genome)
1. Sphingosine <=> Sphingosine 1-phosphate. Sphingosine + ATP <=> Sphingosine 1-phosphate + ADP (R01926, EC 2.7.1.91). Catalysed by sphingosine kinase: SPHK2 (126027311).
2. Sphingosine 1-phosphate <=> Ethanolamine phosphate. Sphingosine 1-phosphate <=> Ethanolamine phosphate + Hexadecenal (R06516, EC 4.1.2.27). Catalysed by sphinganine-1-phosphate aldolase: SGPL1 (126030876).

## Glycosphingolipid biosynthesis, globo-series, LacCer => Gb4Cer (module M00068, complete in this genome)
1. Lactosylceramide <=> Globotriaosylceramide. UDP-D-galactose + Lactosylceramide <=> UDP + Globotriaosylceramide (R05960, EC 2.4.1.228). Catalysed by lactosylceramide 4-alpha-galactosyltransferase: A4GALT (126006905).
2. Globotriaosylceramide <=> Globoside. UDP-N-acetyl-D-galactosamine + Globotriaosylceramide <=> UDP + Globoside (R05962, EC 2.4.1.79). Catalysed by galactosylgalactosylglucosylceramide beta-D-acetylgalactosaminyltransferase: B3GALNT1 (126012166).

## Glycosphingolipid biosynthesis, lacto-series, LacCer => Lc4Cer (module M00070, complete in this genome)
1. Lactosylceramide <=> Lc3Cer. UDP-N-acetyl-D-glucosamine + Lactosylceramide <=> UDP + Lc3Cer (R05971, EC 2.4.1.206). Catalysed by beta-1,3-N-acetylglucosaminyltransferase 5: B3GNT5 (126012071).
2. Lc3Cer <=> Lc4Cer. UDP-D-galactose + Lc3Cer <=> UDP + Lc4Cer (R06006, EC 2.4.1.86). Catalysed by beta-1,3-galactosyltransferase 5: B3GALT5 (126025603); beta-1,3-galactosyltransferase 1: B3GALT1 (126009117); beta-1,3-galactosyltransferase 2: B3GALT2 (126003480).

## Glycogen degradation, glycogen => glucose-6P (module M00855, complete in this genome)
1. Starch <=> D-Glucose 1-phosphate. Starch + Orthophosphate <=> Amylose + D-Glucose 1-phosphate (R02111, EC 2.4.1.1). Catalysed by glycogen phosphorylase: PYGL (125999093), PYGB (126018106), PYGM (126019020); glycogen debranching enzyme: AGL (125997402).
2. D-Glucose 1-phosphate <=> D-Glucose 6-phosphate (R08639, EC 5.4.2.2). Catalysed by phosphoglucomutase: PGM1 (126010804).

## GDP-L-Fuc biosynthesis, GDP-Man => GDP-L-Fuc (module M01016, complete in this genome)
1. GDP-mannose <=> GDP-4-dehydro-6-deoxy-D-mannose. GDP-mannose <=> GDP-4-dehydro-6-deoxy-D-mannose + H2O (R00888, EC 4.2.1.47). Catalysed by GDPmannose 4,6-dehydratase: GMDS (125995946).
2. GDP-4-dehydro-6-deoxy-D-mannose <=> GDP-L-fucose. GDP-L-fucose + NADP+ <=> GDP-4-dehydro-6-deoxy-D-mannose + NADPH + H+ (R05692, EC 1.1.1.271). Catalysed by GDP-L-fucose synthase: GFUS (125997132).

## GDP-L-Fuc biosynthesis, L-Fuc => GDP-L-Fuc (module M01001, complete in this genome)
1. L-Fucose <=> L-Fucose 1-phosphate. ATP + L-Fucose <=> ADP + L-Fucose 1-phosphate (R03161, EC 2.7.1.52). Catalysed by fucokinase: FCSK (126027470).
2. L-Fucose 1-phosphate <=> GDP-L-fucose. GTP + L-Fucose 1-phosphate <=> Diphosphate + GDP-L-fucose (R01951, EC 2.7.7.30). Catalysed by fucose-1-phosphate guanylyltransferase: FPGT (126006664).

## Bile acid biosynthesis, cholesterol => cholate/chenodeoxycholate (module M00104, partly present)
1. Cholesterol <=> 7alpha-Hydroxycholesterol. Cholesterol + Oxygen + [Reduced NADPH---hemoprotein reductase] <=> 7alpha-Hydroxycholesterol + [Oxidized NADPH---hemoprotein reductase] + H2O (R01463, EC 1.14.14.23). Catalysed by cholesterol 7alpha-monooxygenase: 126020474.
2. 7alpha-Hydroxycholesterol <=> 7alpha-Hydroxycholest-4-en-3-one. 7alpha-Hydroxycholesterol + NAD+ <=> 7alpha-Hydroxycholest-4-en-3-one + NADH + H+ (R04263, EC 1.1.1.181). Catalysed by cholest-5-ene-3beta,7alpha-diol 3beta-dehydrogenase: HSD3B7 (126031004).
3. 7alpha-Hydroxycholest-4-en-3-one <=> 4-Cholesten-7alpha,12alpha-diol-3-one. 7alpha-Hydroxycholest-4-en-3-one + [Reduced NADPH---hemoprotein reductase] + Oxygen <=> 4-Cholesten-7alpha,12alpha-diol-3-one + [Oxidized NADPH---hemoprotein reductase] + H2O (R04826, EC 1.14.14.139). Catalysed by sterol 12-alpha-hydroxylase: 126020323.
4. 4-Cholesten-7alpha,12alpha-diol-3-one <=> 7alpha,12alpha-Dihydroxy-5beta-cholestan-3-one. 7alpha,12alpha-Dihydroxy-5beta-cholestan-3-one + NADP+ <=> 4-Cholesten-7alpha,12alpha-diol-3-one + NADPH + H+ (R04823, EC 1.3.1.3). Catalysed by 3-oxo-5-beta-steroid 4-dehydrogenase: AKR1D1 (126012209).
5. 7alpha,12alpha-Dihydroxy-5beta-cholestan-3-one <=> 3alpha,7alpha,12alpha-Trihydroxy-5beta-cholestane. Reaction R04824 or R04825. No gene is listed for this step.
